One subsystem of bin_48 (msysbio/microbetag), a genome-scale metabolic model of an organism or community that the file does not name: 5 reactions and 5 genes.
The model file names no subsystems; reactions are grouped by the subsystem or pathway that their identifiers have in BiGG, VMH, KEGG or MetaCyc, so a group may be only a fragment of its pathway.

- Cellobiose + H2O => 2 D-Glucose in the extracellular space. Beta glucosidase  cellobiose (EC 3.2.1.21, 3.2.1.74), encoded by SCN18_26_2_15_R4_B_scaffold_576_22735_24132__.
- Formamide + H2O => Formate + Ammonium in the cytosol. FORAMD (EC 3.5.1.49), encoded by SCN18_26_2_15_R4_B_scaffold_114_85917_87314__.
- D-Glucarate => 5 Dehydro 4 deoxy D glucarate + H2O in the cytosol. Glucarate dehydratase (EC 4.2.1.40), encoded by SCN18_26_2_15_R4_B_scaffold_278_99210_100484__.
- 5 Dehydro 4 deoxy D glucarate + H+ => 2 5 Dioxopentanoate + CO2 + H2O in the cytosol. 5 dehydro 4 deoxyglucarate dehydratase, encoded by SCN18_26_2_15_R4_B_scaffold_278_100481_101398__.
- Dextrin + 2 H2O => 2 D-Glucose in the cytosol. Maltodextrin glucosidase  dextrin, encoded by SCN18_26_2_15_R4_B_scaffold_521_43212_44828__.

Subsystem: Carbohydrates and related molecules